Folate biosynthesis in Blautia sp. CAG:257
Subsystem of 1262756.0 (lanl/friendlyNets), a genome-scale metabolic model of Blautia sp. CAG:257. It holds 5 reactions and 5 genes.
The model file names no subsystems; reactions are grouped by the subsystem or pathway that their identifiers have in BiGG, VMH, KEGG or MetaCyc, so a group may be only a fragment of its pathway.

1. 2,5-Diaminopyrimidine nucleoside triphosphate mutase (rxn03421_c0), EC 3.5.4.16
   2,5-Diaminopyrimidine nucleoside triphosphate <=> 2,5-Diamino-6-(5'-triphosphoryl-3',4'-trihydroxy-2'-oxopentyl)- amino-4-oxopyrimidine  (cytosol)
   Genes: CDA06289.1

2. 2-Amino-4-hydroxy-6-(erythro-1,2,3-trihydroxypropyl) dihydropteridine triphosphate hydrolase (rxn03174_c0), EC 3.5.4.16
   2,5-Diamino-6-(5'-triphosphoryl-3',4'-trihydroxy-2'-oxopentyl)- amino-4-oxopyrimidine => 7,8-Dihydroneopterin 3'-triphosphate + H2O  (cytosol)
   Genes: CDA05903.1

3. 2-Amino-4-hydroxy-6-(erythro-1,2,3-trihydroxypropyl) dihydropteridine triphosphate phosphohydrolase (alkaline optimum) (rxn03167_c0), EC 3.1.3.1
   3 H2O + 7,8-Dihydroneopterin 3'-triphosphate => Dihydroneopterin + 3 Phosphate + 3 H+  (cytosol)
   Genes: CDA05400.1

4. 7,8-dihydropteroate:L-glutamate ligase (ADP-forming) (rxn01603_c0), EC 6.3.2.12, 6.3.2.17
   Dihydropteroate + ATP + L-Glutamate => ADP + Phosphate + H+ + Dihydrofolate  (cytosol)
   Genes: (CDA05274.1 or CDA05838.1) and (CDA05274.1 or CDA05838.1)

5. Tetrahydrofolate:L-glutamate gamma-ligase (ADP-forming) (rxn00689_c0), EC 6.3.2.17
   ATP + L-Glutamate + Tetrahydrofolate => THF-L-glutamate + ADP + Phosphate + H+  (cytosol)
   Genes: CDA05274.1 or CDA05838.1

Genes: CDA05903.1, CDA06289.1, CDA05400.1, CDA05274.1, CDA05838.1